A KEGG organism pathway
Organism: Paraburkholderia kirstenboschensis (Prokaryotes > Bacteria > Betaproteobacteria > Paraburkholderia) (part 2 of 3)
Projected from a reference pathway through KEGG orthologs, so not all of it need apply to this organism.

[Reaction sequence 16 (genes listed for only part of it)]
Step 4: 4-(Cytidine 5'-diphospho)-2-C-methyl-D-erythritol <=> 2-Phospho-4-(cytidine 5'-diphospho)-2-C-methyl-D-erythritol. 4-(Cytidine 5'-diphospho)-2-C-methyl-D-erythritol + ATP <=> 2-Phospho-4-(cytidine 5'-diphospho)-2-C-methyl-D-erythritol + ADP (R05634, EC 2.7.1.148). Catalysed by 4-diphosphocytidyl-2-C-methyl-D-erythritol kinase: ispE (RW095_36890).
Step 5: 2-Phospho-4-(cytidine 5'-diphospho)-2-C-methyl-D-erythritol <=> 2-C-Methyl-D-erythritol 2,4-cyclodiphosphate. 2-Phospho-4-(cytidine 5'-diphospho)-2-C-methyl-D-erythritol <=> 2-C-Methyl-D-erythritol 2,4-cyclodiphosphate + CMP (R05637, EC 4.6.1.12). Catalysed by 2-C-methyl-D-erythritol 2,4-cyclodiphosphate synthase: ispF (RW095_27575).
Step 6: 2-C-Methyl-D-erythritol 2,4-cyclodiphosphate <=> 1-Hydroxy-2-methyl-2-butenyl 4-diphosphate. 2-C-Methyl-D-erythritol 2,4-cyclodiphosphate + 2 Reduced ferredoxin <=> 1-Hydroxy-2-methyl-2-butenyl 4-diphosphate + H2O + 2 Oxidized ferredoxin (R08689, EC 1.17.7.1). Catalysed by (E)-4-hydroxy-3-methylbut-2-enyl-diphosphate synthase: ispG (RW095_25455). Alternatively: 1-Hydroxy-2-methyl-2-butenyl 4-diphosphate + H2O + Oxidized flavodoxin <=> 2-C-Methyl-D-erythritol 2,4-cyclodiphosphate + Reduced flavodoxin (R10859, EC 1.17.7.3). Catalysed by (E)-4-hydroxy-3-methylbut-2-enyl-diphosphate synthase: ispG.
Step 7: 1-Hydroxy-2-methyl-2-butenyl 4-diphosphate <=> Isopentenyl diphosphate. 1-Hydroxy-2-methyl-2-butenyl 4-diphosphate + 2 Reduced ferredoxin + 2 H+ <=> Isopentenyl diphosphate + 2 Oxidized ferredoxin + H2O (R05884, EC 1.17.7.4). Catalysed by 4-hydroxy-3-methylbut-2-en-1-yl diphosphate reductase: ispH (RW095_15050), ispH (RW095_31290).
Step 8: Isopentenyl diphosphate <=> Dimethylallyl diphosphate. Reaction R01123. No gene is listed for this step.

[Reaction sequence 17 (genes listed for only part of it)]
Step 1: L-Aspartate <=> 4-Phospho-L-aspartate. Reaction R00480 (RW095_25635), as in step 1 of reaction sequence 8.
Step 2: 4-Phospho-L-aspartate <=> L-Aspartate 4-semialdehyde. Reaction R02291 (asd), as in step 2 of reaction sequence 8.
Step 3: L-Aspartate 4-semialdehyde <=> (2S,4S)-4-Hydroxy-2,3,4,5-tetrahydrodipicolinate. L-Aspartate 4-semialdehyde + Pyruvate <=> (2S,4S)-4-Hydroxy-2,3,4,5-tetrahydrodipicolinate + H2O (R10147, EC 4.3.3.7). Catalysed by 4-hydroxy-tetrahydrodipicolinate synthase: RW095_06445, RW095_14795, RW095_16630, dapA (RW095_18005), dapA (RW095_21935), dapA (RW095_25420).
Step 4: (2S,4S)-4-Hydroxy-2,3,4,5-tetrahydrodipicolinate <=> 2,3,4,5-Tetrahydrodipicolinate. 2,3,4,5-Tetrahydrodipicolinate + NAD+ + H2O <=> (2S,4S)-4-Hydroxy-2,3,4,5-tetrahydrodipicolinate + NADH + H+ (R04198, EC 1.17.1.8). Catalysed by 4-hydroxy-tetrahydrodipicolinate reductase: dapB (RW095_32565). Alternatively: 2,3,4,5-Tetrahydrodipicolinate + NADP+ + H2O <=> (2S,4S)-4-Hydroxy-2,3,4,5-tetrahydrodipicolinate + NADPH + H+ (R04199, EC 1.17.1.8). Catalysed by 4-hydroxy-tetrahydrodipicolinate reductase: dapB.
Step 5: 2,3,4,5-Tetrahydrodipicolinate <=> LL-2,6-Diaminoheptanedioate. Reaction R07613. No gene is listed for this step.
Step 6: LL-2,6-Diaminoheptanedioate <=> meso-2,6-Diaminoheptanedioate (R02735, EC 5.1.1.7). Catalysed by diaminopimelate epimerase: dapF (RW095_35610).
Step 7: meso-2,6-Diaminoheptanedioate <=> L-Lysine. meso-2,6-Diaminoheptanedioate <=> L-Lysine + CO2 (R00451, EC 4.1.1.20). Catalysed by diaminopimelate decarboxylase: lysA (RW095_33660).

[Reaction sequence 18 (genes listed for only part of it)]
Step 1: Ammonia <=> L-Glutamine. ATP + L-Glutamate + Ammonia <=> ADP + Orthophosphate + L-Glutamine (R00253, EC 6.3.1.2). Catalysed by glutamine synthetase: glnA (RW095_25130), RW095_28400.
Step 2: L-Glutamine <=> Carbamoyl phosphate. 2 ATP + L-Glutamine + HCO3- + H2O <=> 2 ADP + Orthophosphate + L-Glutamate + Carbamoyl phosphate (R00575, EC 6.3.5.5). Catalysed by carbamoyl-phosphate synthase large subunit: carB (RW095_24020); carbamoyl-phosphate synthase small subunit: carA (RW095_24015).
Step 3: Carbamoyl phosphate <=> L-Citrulline. Carbamoyl phosphate + L-Ornithine <=> Orthophosphate + L-Citrulline (R01398, EC 2.1.3.3). Catalysed by ornithine carbamoyltransferase: argF (RW095_31610).
Step 4: L-Citrulline <=> N-(L-Arginino)succinate. ATP + L-Citrulline + L-Aspartate <=> AMP + Diphosphate + N-(L-Arginino)succinate (R01954, EC 6.3.4.5). Catalysed by argininosuccinate synthase: RW095_31615.
Step 5: N-(L-Arginino)succinate <=> L-Arginine. N-(L-Arginino)succinate <=> Fumarate + L-Arginine (R01086, EC 4.3.2.1). Catalysed by argininosuccinate lyase: argH (RW095_39735).
Step 6: L-Arginine <=> CO2 + Ammonia. Reaction R13308. No gene is listed for this step.

[Reaction sequence 19 (genes listed for only part of it)]
Step 1: Dimethylallyl diphosphate + Isopentenyl diphosphate <=> Geranyl diphosphate. Dimethylallyl diphosphate + Isopentenyl diphosphate <=> Diphosphate + Geranyl diphosphate (R01658, EC 2.5.1.1). Catalysed by farnesyl diphosphate synthase: RW095_16405.
Step 2: Geranyl diphosphate + Isopentenyl diphosphate <=> trans,trans-Farnesyl diphosphate. Geranyl diphosphate + Isopentenyl diphosphate <=> Diphosphate + trans,trans-Farnesyl diphosphate (R02003, EC 2.5.1.10). Catalysed by farnesyl diphosphate synthase: RW095_16405.
Step 3: trans,trans-Farnesyl diphosphate + Isopentenyl diphosphate <=> Geranylgeranyl diphosphate. Reaction R02061. No gene is listed for this step.

[Further reactions]
  trans,trans-Farnesyl diphosphate <=> Presqualene diphosphate. 2 trans,trans-Farnesyl diphosphate <=> Diphosphate + Presqualene diphosphate (R00702, EC 2.5.1.21). Catalysed by farnesyl-diphosphate farnesyltransferase: RW095_13180.
  Presqualene diphosphate <=> Squalene. Presqualene diphosphate + NADPH + H+ <=> Diphosphate + Squalene + NADP+ (R02872, EC 2.5.1.21). Catalysed by farnesyl-diphosphate farnesyltransferase: RW095_13180.
  3-Oxo-OPC8-CoA <=> OPC6-CoA. OPC6-CoA + Acetyl-CoA <=> CoA + 3-Oxo-OPC8-CoA (R07891, EC 2.3.1.16). Catalysed by acetyl-CoA acyltransferase: RW095_37255.
  3-Oxo-OPC6-CoA <=> OPC4-CoA. OPC4-CoA + Acetyl-CoA <=> CoA + 3-Oxo-OPC6-CoA (R07895, EC 2.3.1.16). Catalysed by acetyl-CoA acyltransferase: RW095_37255.
  3-Oxo-OPC4-CoA <=> (+)-7-Isojasmonic acid CoA. (+)-7-Isojasmonic acid CoA + Acetyl-CoA <=> CoA + 3-Oxo-OPC4-CoA (R07899, EC 2.3.1.16). Catalysed by acetyl-CoA acyltransferase: RW095_37255.
  Geranylgeranyl diphosphate <=> Prephytoene diphosphate. 2 Geranylgeranyl diphosphate <=> Diphosphate + Prephytoene diphosphate (R02065, EC 2.5.1.32). Catalysed by 15-cis-phytoene synthase: RW095_27610.
  Prephytoene diphosphate <=> 15-cis-Phytoene. Prephytoene diphosphate <=> Diphosphate + 15-cis-Phytoene (R04218, EC 2.5.1.32). Catalysed by 15-cis-phytoene synthase: RW095_27610.
  Acetyl-CoA <=> Acetoacetyl-CoA. 2 Acetyl-CoA <=> CoA + Acetoacetyl-CoA (R00238, EC 2.3.1.16, 2.3.1.9). Catalysed by acetyl-CoA C-acetyltransferase: RW095_08585, RW095_27420, bktB (RW095_27445), RW095_27755, RW095_29505, RW095_36165; acetyl-CoA acyltransferase: RW095_37255.
  trans-Anhydromevalonate 5-phosphate <=> Isopentenyl phosphate. trans-Anhydromevalonate 5-phosphate <=> Isopentenyl phosphate + CO2 (R12895, EC 4.1.1.126). Catalysed by flavin prenyltransferase: RW095_33260.
  2-Succinylbenzoyl-CoA <=> 1,4-Dihydroxy-2-naphthoyl-CoA. 2-Succinylbenzoyl-CoA <=> 1,4-Dihydroxy-2-naphthoyl-CoA + H2O (R07263, EC 4.1.3.36). Catalysed by naphthoate synthase: RW095_00905.
  Demethylmenaquinol <=> Menaquinol. Demethylmenaquinol + S-Adenosyl-L-methionine <=> Menaquinol + S-Adenosyl-L-homocysteine (R09736, EC 2.1.1.163). Catalysed by demethylmenaquinone methyltransferase / 2-methoxy-6-polyprenyl-1,4-benzoquinol methylase: ubiE.
  D-Fructose 6-phosphate <=> D-Mannose 6-phosphate. D-Mannose 6-phosphate <=> D-Fructose 6-phosphate (R00772, EC 5.3.1.8). Catalysed by mannose-1-phosphate guanylyltransferase / mannose-6-phosphate isomerase: RW095_09955, RW095_27890, RW095_37995.
  D-Mannose 6-phosphate <=> D-Mannose 1-phosphate (R01818, EC 5.4.2.8). Catalysed by phosphomannomutase / phosphoglucomutase: RW095_39100.
  D-Mannose 1-phosphate <=> GDP-mannose. GTP + D-Mannose 1-phosphate <=> Diphosphate + GDP-mannose (R00885, EC 2.7.7.13). Catalysed by mannose-1-phosphate guanylyltransferase / mannose-6-phosphate isomerase: RW095_09955, RW095_27890, RW095_37995.
  L-Galactose <=> L-Galactono-1,4-lactone. L-Galactose + NAD+ <=> L-Galactono-1,4-lactone + NADH + H+ (R07675, EC 1.1.1.122). Catalysed by D-threo-aldose 1-dehydrogenase: RW095_06150, RW095_10295, RW095_15505, RW095_17095.
  Uroporphyrinogen III <=> Precorrin 2. 2 S-Adenosyl-L-methionine + Uroporphyrinogen III <=> 2 S-Adenosyl-L-homocysteine + Precorrin 2 (R03194, EC 2.1.1.107). Catalysed by uroporphyrin-III C-methyltransferase: cobA (RW095_08720), cobA (RW095_28005), cobA (RW095_39335); uroporphyrinogen III methyltransferase / synthase: hemDX.
  Anthranilate <=> Anthraniloyl-CoA. ATP + Anthranilate + CoA <=> AMP + Diphosphate + Anthraniloyl-CoA (R00982, EC 6.2.1.32). Catalysed by 2-aminobenzoate-CoA ligase: RW095_13605.
  Anthraniloyl-CoA <=> 2-Methylquinolin-4-ol. Anthraniloyl-CoA + 2 Malonyl-CoA <=> 2-Methylquinolin-4-ol + 3 CO2 + 3 CoA (R12049, EC 2.3.1.-). Catalysed by acyl carrier protein: RW095_23060, RW095_23065, acpP (RW095_23790).
  Indoleglycerol phosphate <=> Indole. Indoleglycerol phosphate <=> Indole + D-Glyceraldehyde 3-phosphate (R02340, EC 4.2.1.20). Catalysed by tryptophan synthase alpha chain: trpA; tryptophan synthase beta chain: trpB.
  L-Methionine <=> S-Adenosyl-L-methionine. Orthophosphate + Diphosphate + S-Adenosyl-L-methionine <=> ATP + L-Methionine + H2O (R00177, EC 2.5.1.6). Catalysed by S-adenosylmethionine synthetase: metK (RW095_35620).
  Phosphoenolpyruvate <=> 3-Phosphonopyruvate (R00661, EC 5.4.2.9). Catalysed by phosphoenolpyruvate phosphomutase: aepX (RW095_12000).
  3-Phosphonopyruvate <=> Phosphonoacetaldehyde. 3-Phosphonopyruvate <=> Phosphonoacetaldehyde + CO2 (R04053, EC 4.1.1.82). Catalysed by phosphonopyruvate decarboxylase: aepY (RW095_11995).
  L-Serine <=> O-Acetyl-L-serine. L-Serine + Acetyl-CoA <=> O-Acetyl-L-serine + CoA (R00586, EC 2.3.1.30). Catalysed by serine O-acetyltransferase: epsC (RW095_17445), cysE (RW095_25590).
  Prephenate <=> L-Arogenate. Oxaloacetate + L-Arogenate <=> L-Aspartate + Prephenate (R01731, EC 2.6.1.57). Catalysed by aromatic-amino-acid transaminase: RW095_21015, RW095_30920.
  L-Arogenate <=> L-Phenylalanine. L-Arogenate <=> L-Phenylalanine + H2O + CO2 (R00691, EC 4.2.1.51, 4.2.1.91). Catalysed by cyclohexadienyl dehydratase: RW095_34775; chorismate mutase / prephenate dehydratase: pheA.
  3-Dehydroshikimate <=> 3,4-Dihydroxybenzoate. 3-Dehydroshikimate <=> 3,4-Dihydroxybenzoate + H2O (R01627, EC 4.2.1.118). Catalysed by 3-dehydroshikimate dehydratase: RW095_11000.
  L-Glutamate + L-Cysteine => gamma-L-Glutamyl-L-cysteine. ATP + L-Glutamate + L-Cysteine <=> ADP + Orthophosphate + gamma-L-Glutamyl-L-cysteine (R00894, EC 6.3.2.2). Catalysed by glutamate---cysteine ligase: gshA (RW095_35075), gshA (RW095_36630).
  L-Histidine => Hercynine. L-Histidine + 3 S-Adenosyl-L-methionine + H+ <=> Hercynine + 3 S-Adenosyl-L-homocysteine (R01169, EC 2.1.1.44). Catalysed by L-histidine Nalpha-methyltransferase: egtD (RW095_15025).
  trans,trans-Farnesyl diphosphate <=> di-trans,poly-cis-Undecaprenyl diphosphate. trans,trans-Farnesyl diphosphate + 8 Isopentenyl diphosphate <=> di-trans,poly-cis-Undecaprenyl diphosphate + 8 Diphosphate (R06447, EC 2.5.1.31). Catalysed by undecaprenyl diphosphate synthase: uppS (RW095_25945).
  trans,trans-Farnesyl diphosphate <=> all-trans-Octaprenyl diphosphate. trans,trans-Farnesyl diphosphate + 5 Isopentenyl diphosphate <=> all-trans-Octaprenyl diphosphate + 5 Diphosphate (R09248, EC 2.5.1.90). Catalysed by octaprenyl-diphosphate synthase: RW095_32860.
  S-Farnesyl protein <=> Protein C-terminal S-farnesyl-L-cysteine. S-Farnesyl protein + H2O <=> Protein C-terminal S-farnesyl-L-cysteine + Peptide (R09845, EC 3.4.24.84). Catalysed by STE24 endopeptidase: RW095_23530.
  Acyl-carrier protein + Malonyl-CoA <=> Malonyl-[acyl-carrier protein]. Malonyl-CoA + Acyl-carrier protein <=> CoA + Malonyl-[acyl-carrier protein] (R01626, EC 2.3.1.39). Catalysed by [acyl-carrier-protein] S-malonyltransferase: fabD (RW095_23780).
  Acetyl-CoA <=> Malonyl-CoA. ATP + Acetyl-CoA + HCO3- <=> ADP + Orthophosphate + Malonyl-CoA (R00742, EC 6.4.1.2). Catalysed by acetyl-CoA carboxylase, biotin carboxylase subunit: RW095_08340, RW095_19760, accC (RW095_32745); acetyl-CoA carboxylase carboxyl transferase subunit alpha: RW095_25625; acetyl-CoA carboxylase carboxyl transferase subunit beta: accD (RW095_16165); acetyl-CoA carboxylase biotin carboxyl carrier protein: RW095_08345, RW095_14260, RW095_19755, accB (RW095_32740).
  Acetaldehyde <=> Acetate. Acetaldehyde + NAD+ + H2O <=> Acetate + NADH + H+ (R00710, EC 1.2.1.3). Catalysed by aldehyde dehydrogenase (NAD+): RW095_01005, RW095_12055, RW095_12295, RW095_17775, RW095_22020, RW095_22635, RW095_28575, RW095_29285, RW095_36505, RW095_39870.
  Acetate <=> Acetyl-CoA. ATP + Acetate + CoA <=> AMP + Diphosphate + Acetyl-CoA (R00235, EC 6.2.1.1). Catalysed by acetyl-CoA synthetase: RW095_19350, acs (RW095_30820).
  Propanoyl-CoA + Acetyl-CoA <=> 2-Methylacetoacetyl-CoA. Propanoyl-CoA + Acetyl-CoA <=> CoA + 2-Methylacetoacetyl-CoA (R00927, EC 2.3.1.16). Catalysed by acetyl-CoA acyltransferase: RW095_37255.
  cis-beta-D-Glucosyl-2-hydroxycinnamate <=> cis-2-Hydroxycinnamate. cis-beta-D-Glucosyl-2-hydroxycinnamate + H2O <=> cis-2-Hydroxycinnamate + D-Glucose (R04998, EC 3.2.1.21). Catalysed by beta-glucosidase: RW095_07050; beta-glucosidase: RW095_18085.
  Acetaldehyde <=> Acetate. Acetaldehyde + NADP+ + H2O <=> Acetate + NADPH + H+ (R00711, EC 1.2.1.-). Catalysed by aldehyde dehydrogenase: adh (RW095_35290).
  Malonyl-CoA <=> Dodecanoyl-[acyl-carrier protein]. Malonyl-CoA + Acetyl-CoA <=> Dodecanoyl-[acyl-carrier protein] (R11671). Catalysed by 3-oxoacyl-[acyl-carrier protein] reductase: RW095_02200, RW095_02625, RW095_04360, RW095_04855, RW095_15750, RW095_17060, RW095_20170, RW095_23115, fabG (RW095_23785), fabG (RW095_26200), RW095_26370, RW095_28645, RW095_29495, RW095_29970, RW095_30570, RW095_39865, RW095_40665; enoyl-[acyl-carrier protein] reductase I: fabI (RW095_05535); [acyl-carrier-protein] S-malonyltransferase: fabD.
  4-Hydroxybenzoyl-CoA <=> 4-Hydroxybenzoate. 4-Hydroxybenzoyl-CoA + H2O <=> 4-Hydroxybenzoate + CoA (R01301, EC 3.1.2.23). Catalysed by 4-hydroxybenzoyl-CoA thioesterase: RW095_13595.
  Phosphoenolpyruvate + Glycerone <=> Pyruvate + Glycerone phosphate (R01012, EC 2.7.1.121). Catalysed by phosphoenolpyruvate---glycerone phosphotransferase subunit DhaK: dhaK (RW095_20505), RW095_21845.
  Pyruvate <=> Phosphoenolpyruvate. ATP + Pyruvate + H2O <=> AMP + Phosphoenolpyruvate + Orthophosphate (R00199, EC 2.7.9.2). Catalysed by pyruvate, water dikinase: ppsA (RW095_26010).
  Pyruvate <=> Phosphoenolpyruvate. ATP + Pyruvate <=> ADP + Phosphoenolpyruvate (R00200, EC 2.7.1.40). Catalysed by pyruvate kinase: pyk (RW095_32040).
  Pyruvate <=> Acetyl-CoA. Pyruvate + CoA + NAD+ <=> Acetyl-CoA + CO2 + NADH + H+ (R00209, EC 1.2.1.104). Catalysed by pyruvate dehydrogenase E1 component: aceE (RW095_25200); dihydrolipoyl dehydrogenase: lpdA; pyruvate dehydrogenase E2 component (dihydrolipoyllysine-residue acetyltransferase): aceF (RW095_25205).
  Oxaloacetate <=> Phosphoenolpyruvate. GTP + Oxaloacetate <=> GDP + Phosphoenolpyruvate + CO2 (R00431, EC 4.1.1.32). Catalysed by phosphoenolpyruvate carboxykinase (GTP): RW095_35375.
  Oxaloacetate <=> Phosphoenolpyruvate. ITP + Oxaloacetate <=> IDP + Phosphoenolpyruvate + CO2 (R00726, EC 4.1.1.32). Catalysed by phosphoenolpyruvate carboxykinase (GTP): RW095_35375.
  4-Coumarate <=> 4-Hydroxystyrene. 4-Coumarate <=> 4-Hydroxystyrene + CO2 (R02952, EC 4.1.1.102). Catalysed by flavin prenyltransferase: RW095_33260.
  Feruloyl-CoA <=> 4-Hydroxy-3-methoxyphenyl-beta-hydroxypropanoyl-CoA. Feruloyl-CoA + H2O <=> 4-Hydroxy-3-methoxyphenyl-beta-hydroxypropanoyl-CoA (R05772, EC 4.1.2.61). Catalysed by feruloyl-CoA hydratase/lyase: RW095_18930.
  4-Hydroxy-3-methoxyphenyl-beta-hydroxypropanoyl-CoA <=> 4-Hydroxy-3-methoxy-benzaldehyde. 4-Hydroxy-3-methoxyphenyl-beta-hydroxypropanoyl-CoA <=> 4-Hydroxy-3-methoxy-benzaldehyde + Acetyl-CoA (R05773, EC 4.1.2.61). Catalysed by feruloyl-CoA hydratase/lyase: RW095_18930.
  L-Tyrosine <=> 3-(4-Hydroxyphenyl)pyruvate. L-Tyrosine + 2-Oxoglutarate <=> 3-(4-Hydroxyphenyl)pyruvate + L-Glutamate (R00734, EC 2.6.1.57, 2.6.1.9). Catalysed by histidinol-phosphate aminotransferase: hisC; aromatic-amino-acid transaminase: RW095_21015, RW095_30920.
  Dimethylallyl diphosphate <=> tRNA containing 6-isopentenyladenosine. Dimethylallyl diphosphate + tRNA adenine <=> Diphosphate + tRNA containing 6-isopentenyladenosine (R01122, EC 2.5.1.75). Catalysed by tRNA dimethylallyltransferase: miaA (RW095_37690).
  Dimethylallyl diphosphate <=> 1-Hydroxy-2-methyl-2-butenyl 4-diphosphate. Dimethylallyl diphosphate + 2 Oxidized ferredoxin + H2O <=> 1-Hydroxy-2-methyl-2-butenyl 4-diphosphate + 2 Reduced ferredoxin + 2 H+ (R08210, EC 1.17.7.4). Catalysed by 4-hydroxy-3-methylbut-2-en-1-yl diphosphate reductase: ispH.
  Menaquinone <=> Menaquinol. Menaquinone + H+ + NADH <=> Menaquinol + NAD+ (R02964, EC 1.6.5.2). Catalysed by NAD(P)H dehydrogenase (quinone): RW095_17990; NAD(P)H dehydrogenase (quinone): wrbA (RW095_24405), wrbA (RW095_29855), RW095_34065; NAD(P)H dehydrogenase (quinone): RW095_30065.
  Phylloquinol <=> Phylloquinone. Phylloquinone + NADH + H+ <=> Phylloquinol + NAD+ (R03816, EC 1.6.5.2). Catalysed by NAD(P)H dehydrogenase (quinone): RW095_17990; NAD(P)H dehydrogenase (quinone): wrbA, RW095_34065; NAD(P)H dehydrogenase (quinone): RW095_30065.
  L-Valine <=> 3-Methyl-2-oxobutanoic acid. L-Valine + Pyruvate <=> 3-Methyl-2-oxobutanoic acid + L-Alanine (R01215, EC 2.6.1.66). Catalysed by alanine-synthesizing transaminase: RW095_27225.
  2-Oxoglutarate <=> Succinyl-CoA. 2-Oxoglutarate + CoA + NAD+ <=> Succinyl-CoA + CO2 + NADH + H+ (R08549, EC 1.2.1.105). Catalysed by 2-oxoglutarate dehydrogenase E1 component: RW095_17360, RW095_29595; dihydrolipoyl dehydrogenase: lpdA; 2-oxoglutarate dehydrogenase E2 component (dihydrolipoamide succinyltransferase): odhB (RW095_29590).
  L-Glutamate <=> 2-Oxoglutarate. 2 L-Glutamate + NADP+ <=> L-Glutamine + 2-Oxoglutarate + NADPH + H+ (R00114, EC 1.4.1.13). Catalysed by glutamate synthase (NADPH) large chain: RW095_33590; glutamate synthase (NADPH) small chain: RW095_33585.
  L-Glutamate <=> L-Glutamyl 5-phosphate. ATP + L-Glutamate <=> ADP + L-Glutamyl 5-phosphate (R00239, EC 2.7.2.11). Catalysed by glutamate 5-kinase: proB (RW095_32840).
  L-Glutamate <=> N-Acetyl-L-glutamate. Acetyl-CoA + L-Glutamate <=> CoA + N-Acetyl-L-glutamate (R00259, EC 2.3.1.1). Catalysed by glutamate N-acetyltransferase / amino-acid N-acetyltransferase: argJ (RW095_32915); amino-acid N-acetyltransferase: argA (RW095_25085).
  N-Acetyl-L-glutamate <=> N-Acetyl-L-glutamate 5-phosphate. ATP + N-Acetyl-L-glutamate <=> ADP + N-Acetyl-L-glutamate 5-phosphate (R02649, EC 2.7.2.8). Catalysed by acetylglutamate kinase: argB (RW095_35550).
  Uroporphyrinogen I <=> Coproporphyrinogen I. Uroporphyrinogen I <=> Coproporphyrinogen I + 4 CO2 (R04972, EC 4.1.1.37). Catalysed by uroporphyrinogen decarboxylase: hemE.
  Protoporphyrin <=> Magnesium protoporphyrin. ATP + Protoporphyrin + Magnesium cation + H2O <=> ADP + Orthophosphate + Magnesium protoporphyrin + 2 H+ (R03877, EC 6.6.1.1). Catalysed by magnesium chelatase subunit I: RW095_08705.
  Heme <=> Heme O. Heme + H2O + trans,trans-Farnesyl diphosphate <=> Heme O + Diphosphate (R07411, EC 2.5.1.141). Catalysed by heme o synthase: cyoE (RW095_36765).
  Heme O <=> Heme A. Heme O + H2O + 2 Acceptor <=> Heme A + 2 Reduced acceptor (R07412, EC 1.17.99.9). Catalysed by heme a synthase: RW095_36760.
  Heme <=> Biliverdin-IX-delta. Heme + 3 Reduced acceptor + 3 Oxygen <=> Biliverdin-IX-delta + CO + Fe2+ + 3 Acceptor + 3 H2O (R11816, EC 1.14.99.58). Catalysed by heme oxygenase (biliverdin-IX-beta and delta-forming): RW095_35810.
  3-Phospho-D-glycerate <=> 3-Phospho-D-glyceroyl phosphate. ATP + 3-Phospho-D-glycerate <=> ADP + 3-Phospho-D-glyceroyl phosphate (R01512, EC 2.7.2.3). Catalysed by phosphoglycerate kinase: RW095_32045.
  3-Phospho-D-glycerate <=> 3-Phosphonooxypyruvate. 3-Phospho-D-glycerate + NAD+ <=> 3-Phosphonooxypyruvate + NADH + H+ (R01513, EC 1.1.1.95). Catalysed by D-3-phosphoglycerate dehydrogenase / 2-oxoglutarate reductase: RW095_16985, RW095_35370.
  L-Serine <=> Pyruvate. L-Serine <=> Pyruvate + Ammonia (R00220, EC 4.3.1.17, 4.3.1.19). Catalysed by L-serine dehydratase: RW095_22515, RW095_34740; threonine dehydratase: RW095_27555, ilvA (RW095_28835), ilvA (RW095_37155).
  L-Serine <=> O-Phospho-L-serine. O-Phospho-L-serine + H2O <=> L-Serine + Orthophosphate (R00582, EC 3.1.3.3). Catalysed by phosphoserine phosphatase: serB (RW095_27465).
  O-Phospho-L-serine <=> 3-Phosphonooxypyruvate. O-Phospho-L-serine + 2-Oxoglutarate <=> 3-Phosphonooxypyruvate + L-Glutamate (R04173, EC 2.6.1.52). Catalysed by phosphoserine aminotransferase: serC (RW095_02570), serC (RW095_23340), serC (RW095_38400).
  L-Cystathionine <=> L-Homocysteine. L-Cystathionine + H2O <=> L-Homocysteine + Ammonia + Pyruvate (R01286, EC 4.4.1.13). Catalysed by cysteine-S-conjugate beta-lyase: RW095_27455.
  L-Homocysteine <=> L-Methionine. 5-Methyltetrahydrofolate + L-Homocysteine <=> Tetrahydrofolate + L-Methionine (R00946, EC 2.1.1.13). Catalysed by 5-methyltetrahydrofolate--homocysteine methyltransferase: metH (RW095_36230), RW095_36235.
  2-(2'-Methylthio)ethylmalic acid <=> 3-(2'-Methylthio)ethylmalic acid (R08620, EC 4.2.1.170). Catalysed by 3-isopropylmalate/(R)-2-methylmalate dehydratase large subunit: leuC.
  2-Oxo-5-methylthiopentanoic acid <=> Homomethionine. 2-Oxo-5-methylthiopentanoic acid + L-Amino acid <=> Homomethionine + 2-Oxo acid (R08622, EC 2.6.1.-). Catalysed by branched-chain amino acid aminotransferase: RW095_32060.
  D-Glycerate <=> 2-Phospho-D-glycerate. D-Glycerate + ATP <=> 2-Phospho-D-glycerate + ADP (R08572, EC 2.7.1.165). Catalysed by glycerate 2-kinase: RW095_27640.
  2-Phospho-D-glycerate <=> Phosphoenolpyruvate. 2-Phospho-D-glycerate <=> Phosphoenolpyruvate + H2O (R00658, EC 4.2.1.11). Catalysed by enolase 1/2/3: eno (RW095_25360).
  2-Phospho-D-glycerate <=> 3-Phospho-D-glycerate (R01518, EC 5.4.2.11). Catalysed by 2,3-bisphosphoglycerate-dependent phosphoglycerate mutase: gpmA (RW095_36665); 2,3-bisphosphoglycerate-dependent phosphoglycerate mutase: RW095_32375.
  Ammonia <=> L-Glutamine. L-Glutamine + H2O <=> L-Glutamate + Ammonia (R00256, EC 3.5.1.2, 6.3.5.5). Catalysed by glutaminase: RW095_20305; carbamoyl-phosphate synthase large subunit: carB; carbamoyl-phosphate synthase small subunit: carA.
  L-Proline <=> (S)-1-Pyrroline-5-carboxylate. L-Proline + NAD+ <=> (S)-1-Pyrroline-5-carboxylate + NADH + H+ (R01248, EC 1.5.1.2). Catalysed by pyrroline-5-carboxylate reductase: RW095_14780, proC (RW095_37520).
  L-Proline <=> (S)-1-Pyrroline-5-carboxylate. L-Proline + NADP+ <=> (S)-1-Pyrroline-5-carboxylate + NADPH + H+ (R01251, EC 1.5.1.2). Catalysed by pyrroline-5-carboxylate reductase: RW095_14780, proC.
  L-Proline <=> (S)-1-Pyrroline-5-carboxylate. L-Proline + Quinone <=> (S)-1-Pyrroline-5-carboxylate + Hydroquinone (R01253, EC 1.5.5.2). Catalysed by RHH-type transcriptional regulator, proline utilization regulon repressor / proline dehydrogenase / delta 1-pyrroline-5-carboxylate dehydrogenase: putA (RW095_34755).
  ATP + Glycerol <=> ADP + sn-Glycerol 3-phosphate (R00847, EC 2.7.1.30). Catalysed by glycerol kinase: glpK (RW095_32250).
  Links Glycerol and Glycerone. Glycerol + NAD+ <=> Glycerone + NADH + H+ (R01034, EC 1.1.1.6). Catalysed by glycerol dehydrogenase: RW095_08500.
  Links 1-Acylglycerol and Glycerol. 1-Acylglycerol + H2O <=> Glycerol + Fatty acid (R01351, EC 3.1.1.23). Catalysed by acylglycerol lipase: RW095_23430.
  Links D-Glyceraldehyde and D-Glycerate. D-Glyceraldehyde + NAD+ + H2O <=> D-Glycerate + NADH + H+ (R01752, EC 1.2.1.3). Catalysed by aldehyde dehydrogenase (NAD+): RW095_01005, RW095_12055, RW095_12295, RW095_17775, RW095_22020, RW095_22635, RW095_28575, RW095_29285, RW095_36505, RW095_39870.
  Phosphatidate <=> CDP-diacylglycerol. CDP-diacylglycerol + H2O <=> CMP + Phosphatidate (R01797, EC 3.6.1.26). Catalysed by CDP-diacylglycerol pyrophosphatase: RW095_19155.
  CDP-diacylglycerol <=> Phosphatidylserine. CDP-diacylglycerol + L-Serine <=> CMP + Phosphatidylserine (R01800, EC 2.7.8.8). Catalysed by CDP-diacylglycerol---serine O-phosphatidyltransferase: pssA (RW095_40820).
  Phosphatidylserine <=> Phosphatidylethanolamine. Phosphatidylserine <=> Phosphatidylethanolamine + CO2 (R02055, EC 4.1.1.65). Catalysed by phosphatidylserine decarboxylase: RW095_10620, RW095_40815.
  Phosphatidylethanolamine <=> Phosphatidate. Phosphatidylethanolamine + H2O <=> Ethanolamine + Phosphatidate (R02051, EC 3.1.4.4). Catalysed by phospholipase D1/2: RW095_21525.
  Phosphatidate <=> CDP-diacylglycerol. CTP + Phosphatidate <=> Diphosphate + CDP-diacylglycerol (R01799, EC 2.7.7.41). Catalysed by phosphatidate cytidylyltransferase: RW095_25950.
  Phosphatidylcholine <=> Phosphatidate. Phosphatidylcholine + H2O <=> Phosphatidate + Choline (R01310, EC 3.1.4.4). Catalysed by phospholipase D1/2: RW095_21525.
  Phosphatidate <=> 1-Acyl-sn-glycerol 3-phosphate. Phosphatidate + CoA <=> 1-Acyl-sn-glycerol 3-phosphate + Acyl-CoA (R02241, EC 2.3.1.51). Catalysed by 1-acyl-sn-glycerol-3-phosphate acyltransferase: RW095_14370, RW095_37350, RW095_38880.
  Phosphatidylcholine <=> 1,2-Diacyl-sn-glycerol. Phosphatidylcholine + H2O <=> 1,2-Diacyl-sn-glycerol + Choline phosphate (R01312, EC 3.1.4.3). Catalysed by phospholipase C: RW095_01285, RW095_01705, RW095_03125, RW095_06525, RW095_06910, RW095_13160, RW095_13805, RW095_14445, RW095_18440, RW095_19535, RW095_19540, RW095_22560, RW095_24710.
  1,2-Diacyl-sn-glycerol <=> Phosphatidate. ATP + 1,2-Diacyl-sn-glycerol <=> ADP + Phosphatidate (R02240, EC 2.7.1.107). Catalysed by diacylglycerol kinase (ATP): RW095_40760.
  Phosphatidylethanolamine <=> 1,2-Diacyl-sn-glycerol. Phosphatidylethanolamine + H2O <=> 1,2-Diacyl-sn-glycerol + Ethanolamine phosphate (R02052, EC 3.1.4.3). Catalysed by phospholipase C: RW095_01285, RW095_01705, RW095_03125, RW095_06525, RW095_06910, RW095_13160, RW095_13805, RW095_14445, RW095_18440, RW095_19535, RW095_19540, RW095_22560, RW095_24710.
  Phosphatidylethanolamine <=> Phosphatidyl-N-methylethanolamine. S-Adenosyl-L-methionine + Phosphatidylethanolamine <=> S-Adenosyl-L-homocysteine + Phosphatidyl-N-methylethanolamine (R02056, EC 2.1.1.17). Catalysed by phosphatidylethanolamine/phosphatidyl-N-methylethanolamine N-methyltransferase: RW095_03150.
  Phosphatidyl-N-methylethanolamine <=> Phosphatidyl-N-dimethylethanolamine. S-Adenosyl-L-methionine + Phosphatidyl-N-methylethanolamine <=> S-Adenosyl-L-homocysteine + Phosphatidyl-N-dimethylethanolamine (R03424, EC 2.1.1.71). Catalysed by phosphatidylethanolamine/phosphatidyl-N-methylethanolamine N-methyltransferase: RW095_03150.

Name of this pathway: Biosynthesis of secondary metabolites - Paraburkholderia kirstenboschensis
KEGG pathway pkf01110
